A KEGG organism pathway
Organism: Battus philenor (pipe-vine swallowtail) (Eukaryotes > Animals > Insects > Lepidoptera)
Projected from a reference pathway through KEGG orthologs, so not all of it need apply to this organism.

## Reaction sequence 1
1. beta-D-Glucose 6-phosphate <=> D-Glucono-1,5-lactone 6-phosphate. beta-D-Glucose 6-phosphate + NADP+ <=> D-Glucono-1,5-lactone 6-phosphate + NADPH + H+ (R02736, EC 1.1.1.363, 1.1.1.49). Catalysed by glucose-6-phosphate 1-dehydrogenase: Zw (137922508). Alternatively: beta-D-Glucose 6-phosphate + NAD+ <=> D-Glucono-1,5-lactone 6-phosphate + NADH + H+ (R10907, EC 1.1.1.363). Catalysed by glucose-6-phosphate 1-dehydrogenase: Zw.
2. D-Glucono-1,5-lactone 6-phosphate <=> 6-Phospho-D-gluconate. D-Glucono-1,5-lactone 6-phosphate + H2O <=> 6-Phospho-D-gluconate (R02035, EC 3.1.1.31). Catalysed by 6-phosphogluconolactonase: 6pgl (137924568).
3. 6-Phospho-D-gluconate <=> D-Ribulose 5-phosphate. 6-Phospho-D-gluconate + NADP+ <=> D-Ribulose 5-phosphate + CO2 + NADPH + H+ (R01528, EC 1.1.1.44). Catalysed by 6-phosphogluconate dehydrogenase: Pgd (137921925). Alternatively: 6-Phospho-D-gluconate + NAD+ <=> D-Ribulose 5-phosphate + CO2 + NADH + H+ (R10221, EC 1.1.1.343). Catalysed by 6-phosphogluconate dehydrogenase: Pgd.
4. D-Ribulose 5-phosphate <=> D-Xylulose 5-phosphate (R01529, EC 5.1.3.1). Catalysed by ribulose-phosphate 3-epimerase: Rpe (137931479).
5. From the product of step 3: D-Ribulose 5-phosphate <=> D-Ribose 5-phosphate. D-Ribose 5-phosphate <=> D-Ribulose 5-phosphate (R01056, EC 5.3.1.6). Catalysed by ribose 5-phosphate isomerase A: Rpi (137928800).
6. D-Ribose 5-phosphate + D-Xylulose 5-phosphate <=> Sedoheptulose 7-phosphate + D-Glyceraldehyde 3-phosphate. Sedoheptulose 7-phosphate + D-Glyceraldehyde 3-phosphate <=> D-Ribose 5-phosphate + D-Xylulose 5-phosphate (R01641, EC 2.2.1.1). Catalysed by transketolase: 137920430.
7. Sedoheptulose 7-phosphate + D-Glyceraldehyde 3-phosphate <=> D-Erythrose 4-phosphate + D-Fructose 6-phosphate (R08575, EC 2.2.1.2). Catalysed by transaldolase: Taldo (137928642).
8. D-Erythrose 4-phosphate + D-Xylulose 5-phosphate <=> D-Fructose 6-phosphate + D-Glyceraldehyde 3-phosphate. D-Fructose 6-phosphate + D-Glyceraldehyde 3-phosphate <=> D-Erythrose 4-phosphate + D-Xylulose 5-phosphate (R01067, EC 2.2.1.1). Catalysed by transketolase: 137920430.
9. D-Fructose 6-phosphate <=> alpha-D-Glucose 6-phosphate. alpha-D-Glucose 6-phosphate <=> D-Fructose 6-phosphate (R13199, EC 5.3.1.9). Catalysed by glucose-6-phosphate isomerase: Pgi (137925582).
10. alpha-D-Glucose 6-phosphate <=> beta-D-Glucose 6-phosphate (R02739, EC 5.1.3.15, 5.3.1.9). Catalysed by glucose-6-phosphate 1-epimerase: 137926504; glucose-6-phosphate isomerase: Pgi.

## Reaction sequence 2 (genes listed for only part of it)
1. CO2 + D-Ribulose 1,5-bisphosphate <=> 3-Phospho-D-glycerate. Reaction R00024. No gene is listed for this step.
2. 3-Phospho-D-glycerate <=> 3-Phospho-D-glyceroyl phosphate. ATP + 3-Phospho-D-glycerate <=> ADP + 3-Phospho-D-glyceroyl phosphate (R01512, EC 2.7.2.3). Catalysed by phosphoglycerate kinase: Pgk (137929950).
3. 3-Phospho-D-glyceroyl phosphate <=> D-Glyceraldehyde 3-phosphate. D-Glyceraldehyde 3-phosphate + Orthophosphate + NAD+ <=> 3-Phospho-D-glyceroyl phosphate + NADH + H+ (R01061, EC 1.2.1.12). Catalysed by glyceraldehyde 3-phosphate dehydrogenase (phosphorylating): 137918806.
4. D-Glyceraldehyde 3-phosphate <=> Glycerone phosphate (R01015, EC 5.3.1.1). Catalysed by triosephosphate isomerase (TIM): Tpi (137921300).
5. D-Glyceraldehyde 3-phosphate + Glycerone phosphate <=> D-Fructose 1,6-bisphosphate. D-Fructose 1,6-bisphosphate <=> Glycerone phosphate + D-Glyceraldehyde 3-phosphate (R01068, EC 4.1.2.13). Catalysed by fructose-bisphosphate aldolase, class I: Ald1 (137923980).
6. D-Fructose 1,6-bisphosphate <=> D-Fructose 6-phosphate. D-Fructose 1,6-bisphosphate + H2O <=> D-Fructose 6-phosphate + Orthophosphate (R00762, EC 3.1.3.11). Catalysed by fructose-1,6-bisphosphatase I: fbp (137923285).
7. D-Fructose 6-phosphate + D-Glyceraldehyde 3-phosphate <=> D-Erythrose 4-phosphate + D-Xylulose 5-phosphate. Reaction R01067 (137920430), as in step 8 of reaction sequence 1.
8. D-Erythrose 4-phosphate + Glycerone phosphate <=> Sedoheptulose 1,7-bisphosphate. Sedoheptulose 1,7-bisphosphate <=> Glycerone phosphate + D-Erythrose 4-phosphate (R01829, EC 4.1.2.13). Catalysed by fructose-bisphosphate aldolase, class I: Ald1.
9. From the product of step 7: D-Erythrose 4-phosphate + D-Fructose 6-phosphate <=> Sedoheptulose 7-phosphate + D-Glyceraldehyde 3-phosphate. Reaction R08575 (Taldo), as in step 7 of reaction sequence 1.
10. From the product of step 8: Sedoheptulose 1,7-bisphosphate <=> Sedoheptulose 7-phosphate. Reaction R01845. No gene is listed for this step.
11. Sedoheptulose 7-phosphate + D-Glyceraldehyde 3-phosphate <=> D-Ribose 5-phosphate + D-Xylulose 5-phosphate. Reaction R01641 (137920430), as in step 6 of reaction sequence 1.
12. D-Ribose 5-phosphate <=> D-Ribulose 5-phosphate. Reaction R01056 (Rpi), as in step 5 of reaction sequence 1.
13. From the product of step 11: D-Xylulose 5-phosphate <=> D-Ribulose 5-phosphate. Reaction R01529 (Rpe), as in step 4 of reaction sequence 1.
14. D-Ribulose 5-phosphate <=> D-Ribulose 1,5-bisphosphate. Reaction R01523. No gene is listed for this step.

## Further reactions
  Acetyl-CoA <=> Malonyl-CoA. ATP + Acetyl-CoA + HCO3- <=> ADP + Orthophosphate + Malonyl-CoA (R00742, EC 6.4.1.2). Catalysed by acetyl-CoA carboxylase / biotin carboxylase 1: ACC (137922903).
  3-Hydroxypropionyl-CoA <=> Propenoyl-CoA. 3-Hydroxypropionyl-CoA <=> Propenoyl-CoA + H2O (R03045, EC 4.2.1.17). Catalysed by enoyl-CoA hydratase: Echs1 (137932175); enoyl-CoA hydratase / long-chain 3-hydroxyacyl-CoA dehydrogenase: Mtpalpha (137921904).
  Succinate <=> Fumarate. Quinone + Succinate <=> Hydroquinone + Fumarate (R02164, EC 1.3.5.1). Catalysed by succinate dehydrogenase (ubiquinone) flavoprotein subunit: 137918336, SdhA (137918838); succinate dehydrogenase (ubiquinone) iron-sulfur subunit: 137923603, 137925878; succinate dehydrogenase (ubiquinone) cytochrome b560 subunit: 137918571, 137919603; succinate dehydrogenase (ubiquinone) membrane anchor subunit: SdhD (137920090).
  Fumarate <=> (S)-Malate. (S)-Malate <=> Fumarate + H2O (R01082, EC 4.2.1.2). Catalysed by fumarate hydratase, class II: 137931807.
  Crotonoyl-CoA <=> (S)-3-Hydroxybutanoyl-CoA. (S)-3-Hydroxybutanoyl-CoA <=> Crotonoyl-CoA + H2O (R03026, EC 4.2.1.17). Catalysed by enoyl-CoA hydratase: Echs1; enoyl-CoA hydratase / long-chain 3-hydroxyacyl-CoA dehydrogenase: Mtpalpha.
  (S)-3-Hydroxybutanoyl-CoA <=> Acetoacetyl-CoA. (S)-3-Hydroxybutanoyl-CoA + NAD+ <=> Acetoacetyl-CoA + NADH + H+ (R01975, EC 1.1.1.35). Catalysed by 3-hydroxyacyl-CoA dehydrogenase: 137918606.
  Acetoacetyl-CoA <=> Acetyl-CoA. 2 Acetyl-CoA <=> CoA + Acetoacetyl-CoA (R00238, EC 2.3.1.9). Catalysed by acetyl-CoA C-acetyltransferase: Acat1 (137918454).
  Pyruvate <=> Oxaloacetate. ATP + Pyruvate + HCO3- <=> ADP + Orthophosphate + Oxaloacetate (R00344, EC 6.4.1.1). Catalysed by pyruvate carboxylase: PCB (137932568).
  Oxaloacetate <=> (S)-Malate. (S)-Malate + NAD+ <=> Oxaloacetate + NADH + H+ (R00342, EC 1.1.1.37). Catalysed by malate dehydrogenase: Mdh1 (137932695); malate dehydrogenase: 137918857, Mdh2 (137923948), 137933464.
  2-Oxoglutarate <=> Isocitrate. Isocitrate + NADP+ <=> 2-Oxoglutarate + CO2 + NADPH + H+ (R00267, EC 1.1.1.42). Catalysed by isocitrate dehydrogenase: 137929521, Idh (137930653).
  Isocitrate <=> cis-Aconitate. Isocitrate <=> cis-Aconitate + H2O (R01900, EC 4.2.1.3). Catalysed by aconitate hydratase: 137927487, mAcon1 (137932009).
  cis-Aconitate <=> Citrate. Citrate <=> cis-Aconitate + H2O (R01325, EC 4.2.1.3). Catalysed by aconitate hydratase: 137927487, mAcon1.
  Citrate <=> Acetyl-CoA. ATP + Citrate + CoA <=> ADP + Orthophosphate + Acetyl-CoA + Oxaloacetate (R00352, EC 2.3.3.8). Catalysed by ATP citrate (pro-S)-lyase: ATPCL (137926388).
  Oxaloacetate + Acetyl-CoA <=> Citrate. Citrate + CoA <=> Acetyl-CoA + H2O + Oxaloacetate (R00351, EC 2.3.3.1). Catalysed by citrate synthase: kdn (137922235), 137926150.
  Isocitrate <=> Oxalosuccinate. Isocitrate + NADP+ <=> Oxalosuccinate + NADPH + H+ (R01899, EC 1.1.1.42). Catalysed by isocitrate dehydrogenase: 137929521, Idh.
  Oxalosuccinate <=> 2-Oxoglutarate. Oxalosuccinate <=> 2-Oxoglutarate + CO2 (R00268, EC 1.1.1.42). Catalysed by isocitrate dehydrogenase: 137929521, Idh.
  2-Oxoglutarate <=> L-Glutamate. L-Glutamate + NADP+ + H2O <=> 2-Oxoglutarate + Ammonia + NADPH + H+ (R00248, EC 1.4.1.3). Catalysed by glutamate dehydrogenase (NAD(P)+): Gdh (137925321), 137926453.
  Glutaryl-CoA <=> Crotonoyl-CoA. Glutaryl-CoA + Electron-transferring flavoprotein <=> Crotonoyl-CoA + Reduced electron-transferring flavoprotein + CO2 (R02488, EC 1.3.8.6). Catalysed by glutaryl-CoA dehydrogenase: 137933334.
  L-2-Aminoadipate <=> 2-Oxoadipate. L-2-Aminoadipate + 2-Oxoglutarate <=> 2-Oxoadipate + L-Glutamate (R01939, EC 2.6.1.39). Catalysed by kynurenine/2-aminoadipate aminotransferase: 137924673.
  Glycine <=> L-Serine. 5,10-Methylenetetrahydrofolate + Glycine + H2O <=> Tetrahydrofolate + L-Serine (R00945, EC 2.1.2.1). Catalysed by glycine hydroxymethyltransferase: Shmt (137932001).
  L-Serine <=> Hydroxypyruvate. L-Serine + Glyoxylate <=> Hydroxypyruvate + Glycine (R00588, EC 2.6.1.45). Catalysed by alanine-glyoxylate transaminase / serine-glyoxylate transaminase / serine-pyruvate transaminase: Agxt (137933400).
  Hydroxypyruvate <=> D-Glycerate. D-Glycerate + NAD+ <=> Hydroxypyruvate + NADH + H+ (R01388, EC 1.1.1.81). Catalysed by glyoxylate/hydroxypyruvate reductase: 137918637, 137918764, 137918897.
  D-Glycerate <=> 2-Phospho-D-glycerate. D-Glycerate + ATP <=> 2-Phospho-D-glycerate + ADP (R08572, EC 2.7.1.165). Catalysed by glycerate 2-kinase: 137925930.
  2-Phospho-D-glycerate <=> Phosphoenolpyruvate. 2-Phospho-D-glycerate <=> Phosphoenolpyruvate + H2O (R00658, EC 4.2.1.11). Catalysed by enolase 1/2/3: 137920936, Eno (137933125).
  5-Carboxy-2-pentenoyl-CoA <=> (3S)-3-Hydroxyadipyl-CoA. 5-Carboxy-2-pentenoyl-CoA + H2O <=> (3S)-3-Hydroxyadipyl-CoA (R06942, EC 4.2.1.17). Catalysed by enoyl-CoA hydratase: Echs1; enoyl-CoA hydratase / long-chain 3-hydroxyacyl-CoA dehydrogenase: Mtpalpha.
  (3S)-3-Hydroxyadipyl-CoA <=> 3-Oxoadipyl-CoA. (3S)-3-Hydroxyadipyl-CoA + NAD+ <=> 3-Oxoadipyl-CoA + NADH + H+ (R06941, EC 1.1.1.35). Catalysed by 3-hydroxyacyl-CoA dehydrogenase: 137918606.
  Oxaloacetate <=> L-Aspartate. L-Aspartate + 2-Oxoglutarate <=> Oxaloacetate + L-Glutamate (R00355, EC 2.6.1.1). Catalysed by aspartate aminotransferase, cytoplasmic: 137929817, Got1 (137929818); aspartate aminotransferase, mitochondrial: Got2 (137921909).
  Pyruvate <=> L-Alanine. L-Alanine + 2-Oxoglutarate <=> Pyruvate + L-Glutamate (R00258, EC 2.6.1.2). Catalysed by alanine transaminase: 137919207, 137919433, 137919567.
  Acetate <=> Acetyl-CoA. ATP + Acetate + CoA <=> AMP + Diphosphate + Acetyl-CoA (R00235, EC 6.2.1.1). Catalysed by acetyl-CoA synthetase: AcCoAS (137932803).
  Formate + Tetrahydrofolate <=> 10-Formyltetrahydrofolate. Tetrahydrofolate + Formate + ATP <=> ADP + Orthophosphate + 10-Formyltetrahydrofolate (R00943, EC 6.3.4.3). Catalysed by methylenetetrahydrofolate dehydrogenase (NADP+) / methenyltetrahydrofolate cyclohydrolase / formyltetrahydrofolate synthetase: pug (137919646).
  10-Formyltetrahydrofolate <=> 5,10-Methenyltetrahydrofolate. 5,10-Methenyltetrahydrofolate + H2O <=> 10-Formyltetrahydrofolate + H+ (R01655, EC 3.5.4.9). Catalysed by methylenetetrahydrofolate dehydrogenase (NADP+) / methenyltetrahydrofolate cyclohydrolase / formyltetrahydrofolate synthetase: pug.
  5,10-Methenyltetrahydrofolate <=> 5,10-Methylenetetrahydrofolate. 5,10-Methylenetetrahydrofolate + NADP+ <=> 5,10-Methenyltetrahydrofolate + NADPH (R01220, EC 1.5.1.5). Catalysed by methylenetetrahydrofolate dehydrogenase (NADP+) / methenyltetrahydrofolate cyclohydrolase / formyltetrahydrofolate synthetase: pug.
  (2R)-3-Sulfolactate <=> 3-Sulfopyruvate. (2R)-3-Sulfolactate + NAD+ <=> 3-Sulfopyruvate + NADH + H+ (R07136, EC 1.1.1.37). Catalysed by malate dehydrogenase: Mdh1; malate dehydrogenase: 137918857, Mdh2, 137933464.
  3-Oxopropanoate <=> Acetyl-CoA. 3-Oxopropanoate + CoA + NAD+ <=> Acetyl-CoA + CO2 + NADH + H+ (R00705, EC 1.2.1.18, 1.2.1.27). Catalysed by malonate-semialdehyde dehydrogenase (acetylating) / methylmalonate-semialdehyde dehydrogenase: 137928923.
  3-Oxopropanoate <=> Acetyl-CoA. 3-Oxopropanoate + CoA + NADP+ <=> Acetyl-CoA + CO2 + NADPH + H+ (R00706, EC 1.2.1.18). Catalysed by malonate-semialdehyde dehydrogenase (acetylating) / methylmalonate-semialdehyde dehydrogenase: 137928923.
  D-Fructose 6-phosphate <=> D-Fructose 1,6-bisphosphate. ATP + D-Fructose 6-phosphate <=> ADP + D-Fructose 1,6-bisphosphate (R00756, EC 2.7.1.11). Catalysed by 6-phosphofructokinase 1: Pfk (137926583).
  (S)-Malate <=> Pyruvate + CO2. (S)-Malate + NADP+ <=> Pyruvate + CO2 + NADPH + H+ (R00216, EC 1.1.1.40). Catalysed by malate dehydrogenase (oxaloacetate-decarboxylating)(NADP+): Men-b (137922473), Men (137922890), 137926828.
  Sulfate <=> Adenylyl sulfate. ATP + Sulfate <=> Diphosphate + Adenylyl sulfate (R00529, EC 2.7.7.4). Catalysed by 3'-phosphoadenosine 5'-phosphosulfate synthase: Papss (137931317).
  Adenylyl sulfate <=> 3'-Phosphoadenylyl sulfate. ATP + Adenylyl sulfate <=> ADP + 3'-Phosphoadenylyl sulfate (R00509, EC 2.7.1.25). Catalysed by 3'-phosphoadenosine 5'-phosphosulfate synthase: Papss.
  Acetaldehyde <=> Acetate. Acetaldehyde + NAD+ + H2O <=> Acetate + NADH + H+ (R00710, EC 1.2.1.3). Catalysed by aldehyde dehydrogenase (NAD+): Aldh-III (137921272), Aldh (137923438), 137931888, 137932625, 137933039; aldehyde dehydrogenase family 7 member A1: Aldh7A1 (137930269).
  Glycolate <=> Glyoxylate. Glycolate + NADP+ <=> Glyoxylate + NADPH + H+ (R00465, EC 1.1.1.79). Catalysed by glyoxylate/hydroxypyruvate reductase: 137918637, 137918764, 137918897.
  Glycolate <=> Glyoxylate. Glycolate + Oxygen <=> Glyoxylate + Hydrogen peroxide (R00475, EC 1.1.3.15). Catalysed by (S)-2-hydroxy-acid oxidase: Hao (137929497).
  3-Hydroxypropanoate <=> 3-Oxopropanoate. 3-Hydroxypropanoate + NAD+ <=> 3-Oxopropanoate + NADH + H+ (R01608, EC 1.1.1.59). Catalysed by 3-hydroxyisobutyrate/3-hydroxypropionate dehydrogenase: hibadh (137932137).
  Succinate <=> Succinyl-CoA. ITP + Succinate + CoA <=> IDP + Orthophosphate + Succinyl-CoA (R00727, EC 6.2.1.4). Catalysed by succinyl-CoA synthetase alpha subunit: Scsalpha1 (137920143); succinyl-CoA synthetase beta subunit: ScsbetaA (137929939), ScsbetaG (137929976).
  Fumarate + Acetoacetate <=> 4-Fumarylacetoacetate. Acetoacetate + Fumarate <=> 4-Fumarylacetoacetate + H2O (R01364, EC 3.7.1.2). Catalysed by fumarylacetoacetase: Faa (137918775).
  Pyruvate <=> Phosphoenolpyruvate. ATP + Pyruvate <=> ADP + Phosphoenolpyruvate (R00200, EC 2.7.1.40). Catalysed by pyruvate kinase: 137922436, 137931459, 137931814, 137931815, 137931816.
  Pyruvate <=> Acetyl-CoA. Pyruvate + CoA + NAD+ <=> Acetyl-CoA + CO2 + NADH + H+ (R00209, EC 1.2.1.104). Catalysed by pyruvate dehydrogenase E1 component subunit alpha: 137923606, 137923853; pyruvate dehydrogenase E1 component subunit beta: Pdhb (137923990); dihydrolipoyl dehydrogenase: DLDH (137931230); pyruvate dehydrogenase E2 component (dihydrolipoyllysine-residue acetyltransferase): muc (137918627).
  Succinate semialdehyde <=> Succinate. Succinate semialdehyde + NAD+ + H2O <=> Succinate + NADH + H+ (R00713, EC 1.2.1.24). Catalysed by succinate-semialdehyde dehydrogenase: Ssadh (137918519).
  Oxaloacetate <=> Phosphoenolpyruvate. GTP + Oxaloacetate <=> GDP + Phosphoenolpyruvate + CO2 (R00431, EC 4.1.1.32). Catalysed by phosphoenolpyruvate carboxykinase (GTP): 137925440.
  Oxaloacetate <=> Phosphoenolpyruvate. ITP + Oxaloacetate <=> IDP + Phosphoenolpyruvate + CO2 (R00726, EC 4.1.1.32). Catalysed by phosphoenolpyruvate carboxykinase (GTP): 137925440.
  L-Glutamate <=> L-Glutamine. 2 L-Glutamate + NAD+ <=> L-Glutamine + 2-Oxoglutarate + NADH + H+ (R00093, EC 1.4.1.14). Catalysed by glutamate synthase (NADH): Gogat (137931263).
  L-Glutamate <=> 2-Oxoglutarate. L-Glutamate + NAD+ + H2O <=> 2-Oxoglutarate + Ammonia + NADH + H+ (R00243, EC 1.4.1.3). Catalysed by glutamate dehydrogenase (NAD(P)+): Gdh, 137926453.
  2-Oxoglutarate <=> Succinyl-CoA. 2-Oxoglutarate + CoA + NAD+ <=> Succinyl-CoA + CO2 + NADH + H+ (R08549, EC 1.2.1.105). Catalysed by 2-oxoglutarate dehydrogenase E1 component: 137930388, Nc73EF (137931043); dihydrolipoyl dehydrogenase: DLDH; 2-oxoglutarate dehydrogenase E2 component (dihydrolipoamide succinyltransferase): 137920058, 137926178.
  L-Glutamate <=> 4-Aminobutanoate. L-Glutamate <=> 4-Aminobutanoate + CO2 (R00261, EC 4.1.1.15). Catalysed by glutamate decarboxylase: Gad1 (137922804).
  4-Aminobutanoate <=> Succinate semialdehyde. 4-Aminobutanoate + 2-Oxoglutarate <=> Succinate semialdehyde + L-Glutamate (R01648, EC 2.6.1.19). Catalysed by 4-aminobutyrate aminotransferase / (S)-3-amino-2-methylpropionate transaminase: Gabat (137930235).
  L-Glutamate <=> L-Glutamyl-tRNA(Glu). tRNA(Glu) + L-Glutamate + ATP <=> L-Glutamyl-tRNA(Glu) + Diphosphate + AMP (R05578, EC 6.1.1.17). Catalysed by glutamyl-tRNA synthetase: GluRS-m (137929922); bifunctional glutamyl/prolyl-tRNA synthetase: GluProRS (137920099).
  5-Aminolevulinate <=> Porphobilinogen. 2 5-Aminolevulinate <=> Porphobilinogen + 2 H2O (R00036, EC 4.2.1.24). Catalysed by porphobilinogen synthase: Hsc70-3 (137929449).
  Porphobilinogen <=> Hydroxymethylbilane. 4 Porphobilinogen + H2O <=> Hydroxymethylbilane + 4 Ammonia (R00084, EC 2.5.1.61). Catalysed by hydroxymethylbilane synthase: l(3)02640 (137924934).
  Hydroxymethylbilane <=> Uroporphyrinogen III. Hydroxymethylbilane <=> Uroporphyrinogen III + H2O (R03165, EC 4.2.1.75). Catalysed by uroporphyrinogen-III synthase: Uros1 (137921510).
  Isocitrate <=> 2-Oxoglutarate. Isocitrate + NAD+ <=> 2-Oxoglutarate + CO2 + NADH + H+ (R00709, EC 1.1.1.41). Catalysed by isocitrate dehydrogenase (NAD+): Idh3g (137922652), Idh3a (137923211), Idh3b (137925976).
  3-Phospho-D-glycerate <=> 3-Phosphonooxypyruvate. 3-Phospho-D-glycerate + NAD+ <=> 3-Phosphonooxypyruvate + NADH + H+ (R01513, EC 1.1.1.95). Catalysed by D-3-phosphoglycerate dehydrogenase / 2-oxoglutarate reductase: 137921828.
  D-Ribose 5-phosphate <=> 5-Phospho-alpha-D-ribose 1-diphosphate. ATP + D-Ribose 5-phosphate <=> AMP + 5-Phospho-alpha-D-ribose 1-diphosphate (R01049, EC 2.7.6.1). Catalysed by ribose-phosphate pyrophosphokinase: Prps (137923201), 137923268.
  L-2-Aminoadipate 6-semialdehyde <=> L-2-Aminoadipate. L-2-Aminoadipate 6-semialdehyde + NAD+ + H2O <=> L-2-Aminoadipate + NADH + H+ (R03102, EC 1.2.1.31). Catalysed by aldehyde dehydrogenase family 7 member A1: Aldh7A1.
  L-2-Aminoadipate 6-semialdehyde <=> L-2-Aminoadipate. L-2-Aminoadipate 6-semialdehyde + NADP+ + H2O <=> L-2-Aminoadipate + NADPH + H+ (R03103, EC 1.2.1.31). Catalysed by aldehyde dehydrogenase family 7 member A1: Aldh7A1.
  Hydrogen sulfide + O-Acetyl-L-serine <=> Acetate + L-Cysteine. O-Acetyl-L-serine + Hydrogen sulfide <=> L-Cysteine + Acetate (R00897, EC 2.5.1.47). Catalysed by cysteine synthase: 137919292.
  L-Serine <=> 5,10-Methylenetetrahydromethanopterin. L-Serine + 5,6,7,8-Tetrahydromethanopterin <=> 5,10-Methylenetetrahydromethanopterin + Glycine + H2O (R09099, EC 2.1.2.1). Catalysed by glycine hydroxymethyltransferase: Shmt.
  2-Phospho-D-glycerate <=> 3-Phospho-D-glycerate (R01518, EC 5.4.2.11). Catalysed by 2,3-bisphosphoglycerate-dependent phosphoglycerate mutase: Pglym (137923931).
  alpha-D-Glucose 6-phosphate <=> beta-D-Fructose 6-phosphate (R02740, EC 5.3.1.9). Catalysed by glucose-6-phosphate isomerase: Pgi.
  Homogentisate <=> 4-Maleylacetoacetate. Homogentisate + Oxygen <=> 4-Maleylacetoacetate (R02519, EC 1.13.11.5). Catalysed by homogentisate 1,2-dioxygenase: hgo (137918816).
  4-Maleylacetoacetate <=> 4-Fumarylacetoacetate (R03181, EC 5.2.1.2). Catalysed by maleylacetoacetate isomerase: GSTz1 (137920094), GSTz2 (137929692).
  S-(Hydroxymethyl)glutathione <=> S-Formylglutathione. S-(Hydroxymethyl)glutathione + NAD+ <=> S-Formylglutathione + NADH + H+ (R06983, EC 1.1.1.284). Catalysed by S-(hydroxymethyl)glutathione dehydrogenase / alcohol dehydrogenase: Fdh (137919195).
  S-Formylglutathione <=> Formate. S-Formylglutathione + H2O <=> Formate + Glutathione (R00527, EC 3.1.2.12). Catalysed by S-formylglutathione hydrolase: 137929299.
  Xanthine <=> Urate. Xanthine + NAD+ + H2O <=> Urate + NADH + H+ (R02103, EC 1.17.1.4). Catalysed by xanthine dehydrogenase/oxidase: 137925588, 137928575, 137928618, 137928628, 137931205, 137932621, ry (137932635).
  Urate <=> 5-Hydroxyisourate. Urate + Oxygen + H2O <=> 5-Hydroxyisourate + Hydrogen peroxide (R02106, EC 1.7.3.3). Catalysed by urate oxidase: Uro (137922084).
  5-Hydroxyisourate <=> 5-Hydroxy-2-oxo-4-ureido-2,5-dihydro-1H-imidazole-5-carboxylate. 5-Hydroxyisourate + H2O <=> 5-Hydroxy-2-oxo-4-ureido-2,5-dihydro-1H-imidazole-5-carboxylate (R06601, EC 3.5.2.17). Catalysed by 5-hydroxyisourate hydrolase: 137924649.
  (S)-Allantoin <=> Allantoate. (S)-Allantoin + H2O <=> Allantoate (R02425, EC 3.5.2.5). Catalysed by allantoinase: 137930154, 137930263.
  Allantoate <=> (S)-Ureidoglycolate + Urea. Allantoate + H2O <=> (S)-Ureidoglycolate + Urea (R02422, EC 3.5.3.4). Catalysed by allantoicase: 137931706.
  Ammonia <=> L-Glutamine. ATP + L-Glutamate + Ammonia <=> ADP + Orthophosphate + L-Glutamine (R00253, EC 6.3.1.2). Catalysed by glutamine synthetase: 137921735, 137930316, 137930608, 137931122.
  1,3,7-Trimethyluric acid <=> 3,6,8-Trimethylallantoin. 1,3,7-Trimethyluric acid + Oxygen + 2 H2O <=> 3,6,8-Trimethylallantoin + CO2 + Hydrogen peroxide (R07981, EC 1.7.3.3). Catalysed by urate oxidase: Uro.
  3'-Phosphoadenylyl sulfate <=> Adenylyl sulfate. 3'-Phosphoadenylyl sulfate + H2O <=> Adenylyl sulfate + Orthophosphate (R00508, EC 3.1.3.7). Catalysed by 3'(2'), 5'-bisphosphate nucleotidase: 137919652; Golgi-resident PAP phosphatase: 137919421.
  Sulfite <=> Sulfate. Sulfite + Oxygen + H2O <=> Sulfate + Hydrogen peroxide (R00533, EC 1.8.3.1). Catalysed by sulfite oxidase: shop (137926901).
  Hydrogen sulfide <=> S-Sulfanylglutathione. Hydrogen sulfide + Glutathione + Quinone <=> S-Sulfanylglutathione + Hydroquinone (R11929, EC 1.8.5.8). Catalysed by eukaryotic sulfide quinone oxidoreductase: Sqor (137932269).
  S-Sulfanylglutathione <=> Sulfite. S-Sulfanylglutathione + Oxygen + H2O <=> Glutathione + Sulfite (R08678, EC 1.13.11.18). Catalysed by sulfur dioxygenase: 137930541.
  Methanethiol <=> Hydrogen sulfide. Methanethiol + Oxygen + H2O <=> Hydrogen sulfide + Formaldehyde + Hydrogen peroxide (R01851, EC 1.8.3.4). Catalysed by methanethiol oxidase: 137919323.
  D-Glucose 1-phosphate <=> UDP-glucose. UTP + D-Glucose 1-phosphate <=> Diphosphate + UDP-glucose (R00289, EC 2.7.7.9). Catalysed by UTP--glucose-1-phosphate uridylyltransferase: UGP (137920496).
  UDP-glucose <=> UDP-glucuronate. UDP-glucose + H2O + 2 NAD+ <=> UDP-glucuronate + 2 NADH + 2 H+ (R00286, EC 1.1.1.22). Catalysed by UDPglucose 6-dehydrogenase: sgl (137926211).
  O-Phospho-L-serine <=> L-Serine. O-Phospho-L-serine + H2O <=> L-Serine + Orthophosphate (R00582, EC 3.1.3.3). Catalysed by phosphoserine phosphatase: aay (137933258).
  Ethanol <=> Acetaldehyde. Ethanol + NADP+ <=> Acetaldehyde + NADPH + H+ (R00746, EC 1.1.1.2). Catalysed by alcohol dehydrogenase (NADP+): 137919801, 137920079.
  Ethanol <=> Acetaldehyde. Ethanol + NAD+ <=> Acetaldehyde + NADH + H+ (R00754, EC 1.1.1.1). Catalysed by S-(hydroxymethyl)glutathione dehydrogenase / alcohol dehydrogenase: Fdh.
  D-Fructose 1-phosphate <=> Glycerone phosphate. D-Fructose 1-phosphate <=> Glycerone phosphate + D-Glyceraldehyde (R02568, EC 4.1.2.13). Catalysed by fructose-bisphosphate aldolase, class I: Ald1.
  alpha-D-Glucose <=> beta-D-Glucose (R01602, EC 5.1.3.3). Catalysed by aldose 1-epimerase: 137919288, 137923692, 137923756.
  D-Glucono-1,5-lactone <=> D-Gluconic acid. D-Glucono-1,5-lactone + H2O <=> D-Gluconic acid (R01519, EC 3.1.1.17). Catalysed by gluconolactonase: 137920182, 137920248, 137933687.
  beta-D-Glucose <=> beta-D-Glucose 6-phosphate. ATP + beta-D-Glucose <=> ADP + beta-D-Glucose 6-phosphate (R01600, EC 2.7.1.1). Catalysed by hexokinase: Hex-A (137918559), 137925172.
  beta-D-Glucose <=> beta-D-Glucose 6-phosphate. beta-D-Glucose + ADP <=> beta-D-Glucose 6-phosphate + AMP (R09086, EC 2.7.1.147). Catalysed by ADP-dependent glucokinase: 137931654.
  alpha-D-Glucose <=> alpha-D-Glucose 6-phosphate. ATP + alpha-D-Glucose <=> ADP + alpha-D-Glucose 6-phosphate (R01786, EC 2.7.1.1). Catalysed by hexokinase: Hex-A, 137925172.
  alpha-D-Glucose <=> alpha-D-Glucose 6-phosphate. alpha-D-Glucose + ADP <=> alpha-D-Glucose 6-phosphate + AMP (R09085, EC 2.7.1.147). Catalysed by ADP-dependent glucokinase: 137931654.
  D-Glucose 1-phosphate <=> alpha-D-Glucose 6-phosphate (R00959, EC 5.4.2.2). Catalysed by phosphoglucomutase: Pgm1 (137918688); phosphoglucomutase / phosphopentomutase: Pgm2a (137932702).
  Butanoyl-CoA <=> Crotonoyl-CoA. Butanoyl-CoA + FAD <=> FADH2 + Crotonoyl-CoA (R01175, EC 1.3.8.1). Catalysed by butyryl-CoA dehydrogenase: Arc42 (137924139).
  myo-Inositol <=> 2,4,6/3,5-Pentahydroxycyclohexanone. myo-Inositol + NAD+ <=> 2,4,6/3,5-Pentahydroxycyclohexanone + NADH + H+ (R01183, EC 1.1.1.18). Catalysed by myo-inositol 2-dehydrogenase / D-chiro-inositol 1-dehydrogenase: 137928757, 137928897.
  Benzoyl phosphate <=> Benzoate. Benzoyl phosphate + H2O <=> Benzoate + Orthophosphate (R01421, EC 3.6.1.7). Catalysed by acylphosphatase: 137933015, 137933417.
  Pyridoxamine <=> Pyridoxal. Pyridoxamine + H2O + Oxygen <=> Pyridoxal + Ammonia + Hydrogen peroxide (R01710, EC 1.4.3.5). Catalysed by pyridoxamine 5'-phosphate oxidase: Pnpo (137933193).
  Pyridoxine <=> Pyridoxal. Pyridoxine + Oxygen <=> Pyridoxal + Hydrogen peroxide (R01711, EC 1.4.3.5). Catalysed by pyridoxamine 5'-phosphate oxidase: Pnpo.
  L-Threonine <=> Glycine. L-Threonine <=> Glycine + Acetaldehyde (R00751, EC 4.1.2.48). Catalysed by threonine aldolase: 137932127.
  (S)-Lactate <=> Pyruvate. (S)-Lactate + NAD+ <=> Pyruvate + NADH + H+ (R00703, EC 1.1.1.27). Catalysed by L-lactate dehydrogenase: Ldh (137921274).
  epsilon-Caprolactone <=> 6-Hydroxyhexanoic acid. epsilon-Caprolactone + H2O <=> 6-Hydroxyhexanoic acid (R03751, EC 3.1.1.17). Catalysed by gluconolactonase: 137920182, 137920248, 137933687.
  6-Hydroxyhexanoic acid <=> Adipate semialdehyde. 6-Hydroxyhexanoic acid + NADP+ <=> Adipate semialdehyde + NADPH + H+ (R05231, EC 1.1.1.2). Catalysed by alcohol dehydrogenase (NADP+): 137919801, 137920079.
  3-Hydroxy-3-(4-methylpent-3-en-1-yl)glutaryl-CoA <=> 7-Methyl-3-oxo-6-octenoyl-CoA. 3-Hydroxy-3-(4-methylpent-3-en-1-yl)glutaryl-CoA <=> 7-Methyl-3-oxo-6-octenoyl-CoA + Acetate (R08090, EC 4.1.3.4). Catalysed by hydroxymethylglutaryl-CoA lyase: Hmgc (137926465).
  3-Hydroxy-5-methylhex-4-enoyl-CoA <=> 5-Methyl-3-oxo-4-hexenoyl-CoA. 3-Hydroxy-5-methylhex-4-enoyl-CoA + NAD+ <=> 5-Methyl-3-oxo-4-hexenoyl-CoA + NADH + H+ (R08094, EC 1.1.1.35). Catalysed by 3-hydroxyacyl-CoA dehydrogenase: 137918606.
  O-Phospho-L-serine <=> 3-Phosphonooxypyruvate. O-Phospho-L-serine + 2-Oxoglutarate <=> 3-Phosphonooxypyruvate + L-Glutamate (R04173, EC 2.6.1.52). Catalysed by phosphoserine aminotransferase: Psat1 (137931529).
  Chloroacetaldehyde <=> Chloroacetic acid. Chloroacetaldehyde + NAD+ + H2O <=> Chloroacetic acid + NADH + H+ (R05286, EC 1.2.1.3). Catalysed by aldehyde dehydrogenase (NAD+): Aldh-III, Aldh, 137931888, 137932625, 137933039.
  trans-3-Chloro-2-propene-1-ol <=> trans-3-Chloroallyl aldehyde. trans-3-Chloro-2-propene-1-ol + NAD+ <=> trans-3-Chloroallyl aldehyde + NADH + H+ (R05233, EC 1.1.1.1). Catalysed by S-(hydroxymethyl)glutathione dehydrogenase / alcohol dehydrogenase: Fdh.
  trans-3-Chloroallyl aldehyde <=> trans-3-Chloroacrylic acid. trans-3-Chloroallyl aldehyde + H2O <=> trans-3-Chloroacrylic acid + 2 H+ (R05237, EC 1.2.1.3). Catalysed by aldehyde dehydrogenase (NAD+): Aldh-III, Aldh, 137931888, 137932625, 137933039.
  cis-3-Chloro-2-propene-1-ol <=> cis-3-Chloroallyl aldehyde. cis-3-Chloro-2-propene-1-ol + NAD+ <=> cis-3-Chloroallyl aldehyde + NADH + H+ (R05234, EC 1.1.1.1). Catalysed by S-(hydroxymethyl)glutathione dehydrogenase / alcohol dehydrogenase: Fdh.
  cis-3-Chloroallyl aldehyde <=> cis-3-Chloroacrylic acid. cis-3-Chloroallyl aldehyde + H2O <=> cis-3-Chloroacrylic acid + 2 H+ (R05238, EC 1.2.1.3). Catalysed by aldehyde dehydrogenase (NAD+): Aldh-III, Aldh, 137931888, 137932625, 137933039.
  1-Hydroxymethylnaphthalene <=> 1-Naphthaldehyde. 1-Hydroxymethylnaphthalene + NAD+ <=> 1-Naphthaldehyde + NADH + H+ (R06917, EC 1.1.1.1). Catalysed by S-(hydroxymethyl)glutathione dehydrogenase / alcohol dehydrogenase: Fdh.
  (2-Naphthyl)methanol <=> 2-Naphthaldehyde. (2-Naphthyl)methanol + NAD+ <=> 2-Naphthaldehyde + NADH + H+ (R06927, EC 1.1.1.1). Catalysed by S-(hydroxymethyl)glutathione dehydrogenase / alcohol dehydrogenase: Fdh.
  L-Fuconate <=> 2-Dehydro-3-deoxy-L-fuconate. L-Fuconate <=> 2-Dehydro-3-deoxy-L-fuconate + H2O (R03688, EC 4.2.1.68). Catalysed by L-fuconate dehydratase: 137926831.
  1D-chiro-Inositol <=> 1-Keto-D-chiro-inositol. 1D-chiro-Inositol + NAD+ <=> 1-Keto-D-chiro-inositol + NADH + H+ (R09951, EC 1.1.1.369). Catalysed by myo-inositol 2-dehydrogenase / D-chiro-inositol 1-dehydrogenase: 137928757, 137928897.

## Other genes on the map
  Amacr (137922124): (RefSeq) alpha-methylacyl-CoA racemase [K01796; EC 5.1.99.4]

This pathway is Microbial metabolism in diverse environments - Battus philenor (pipe-vine swallowtail).
KEGG pathway bphi01120
Class: Pathway map

## Modules complete in this genome
  Pentose phosphate pathway (Pentose phosphate cycle) (M00004)
  Pentose phosphate pathway, oxidative phase, glucose-6P => ribulose-5P (M00006)
  Pentose phosphate pathway, non-oxidative phase, fructose-6P => ribose-5P (M00007)
